One subsystem of Lactobacillus rhamnosus strain AMC143 (Tjmoutinho/Lactobacillus), a genome-scale metabolic model of Lacticaseibacillus rhamnosus: 6 reactions and 7 genes.
The model file names no subsystems; reactions are grouped by the subsystem or pathway that their identifiers have in BiGG, VMH, KEGG or MetaCyc, so a group may be only a fragment of its pathway.

reaction | equation | compartment | EC | gene rule | PMID
dTDPglucose 4,6-hydro-lyase | dTDPglucose -> H2O + dTDP-4-oxo-6-deoxy-D-glucose | cytosol | 4.2.1.46 | 47715_._245_._peg_._865 | -
dTDP-4-dehydro-6-deoxy-D-glucose 3,5-epimerase | dTDP-4-oxo-6-deoxy-D-glucose <-> dTDP-4-oxo-L-rhamnose | cytosol | 5.1.3.13 | 47715_._245_._peg_._726 or 47715_._245_._peg_._866 | -
1D-myo-Inositol 3-phosphate phosphohydrolase | H2O + Inositol 3-phosphate -> Phosphate + L-Inositol | cytosol | 3.1.3.25 | 47715_._245_._peg_._976 | -
myo-Inositol:NAD+ 2-oxidoreductase | NAD + L-Inositol <-> NADH + H+ + 2-Inosose | cytosol | 1.1.1.18 | 47715_._245_._peg_._2628 | -
ATP:streptomycin 6-phosphotransferase | ATP + Streptomycin <-> ADP + Streptomycin 6-phosphate | cytosol | 2.7.1.72 | 47715_._245_._peg_._1825 | -
ATP:D-glucose 6-phosphotransferase | ATP + D-Glucose <-> ADP + H+ + D-glucose-6-phosphate | cytosol | 2.7.1.1, 2.7.1.2 | 47715_._245_._peg_._1100 | -

Subsystem: Streptomycin biosynthesis